De Novo Triacylglycerol Biosynthesis TG(10:0/10:0/a-21:0) (SMP0108544, PW109586)

Organism: Bos taurus
Category: Metabolic

Summary
A triglyceride (TG, triacylglycerol, TAG, or triacylglyceride) is an ester derived from glycerol and three fatty acids. Triglycerides are the main constituents of body fat in humans and other animals, as well as vegetable fat. They are also present in the blood to enable the bidirectional transference of adipose fat and blood glucose from the liver, and are a major component of human skin oils (Wikipedia). De novo biosynthesis of triglycerides is also known as the phosphatidic acid pathway, and it is mainly associated with the liver and adipose tissue. All membrane-localized enzymes are coloured dark green in the image. First, dihydroxyacetone phosphate (or glycerone phosphate) from glycolysis is used by the cytosolic enzyme glycerol-3-phosphate dehydrogenase [NAD(+)] to synthesize sn-glycerol 3-phosphate. Second, the mitochondrial outer membrane enzyme glycerol-3-phosphate acyltransferase esterifies an acyl-group to the sn-1 position of sn-glycerol 3-phosphate to form 1-acyl-sn-glycerol 3-phosphate (lysophosphatidic acid or LPA). The next three steps are localized to the endoplasmic reticulum membrane. The enzyme 1-acyl-sn-glycerol-3-phosphate acyltransferase converts LPA into phosphatidic acid (1,2-diacyl-sn-glycerol 3-phosphate) by esterifying an acyl-group to the sn-2 position of the glycerol backbone. Next, magnesium-dependent phosphatidate phosphatase catalyzes the conversion of phosphatidic acid into diacylglycerol. Last, the enzyme diacylglycerol O-acyltransferase synthesizes triacylglycerol from diacylglycerol and a fatty acyl-CoA.

Proteins
Glycerol-3-phosphate dehydrogenase [NAD(+)], cytoplasmic (GPD1, Q5EA88); Dihydroxyacetone phosphate acyltransferase (GNPAT, A4IF87); Lipin 1 (LPIN1, E1BPE8); Diacylglycerol O-acyltransferase 1 (DGAT1, Q8MK44); 1-acyl-sn-glycerol-3-phosphate acyltransferase alpha (AGPAT1, Q95JH2)

Metabolites
Anteisoheneicosanoyl-CoA; Coenzyme A; DG(10:0/10:0/0:0); Decanoyl-CoA; Dihydroxyacetone phosphate; Glycerol 3-phosphate; Hydrogen Ion; LPA(10:0/0:0); NAD; NADH; PA(10:0/10:0); Phosphate; TG(10:0/10:0/a-21:0); Water

Reactions
1. NADH + Dihydroxyacetone phosphate + Hydrogen Ion => NAD + Glycerol 3-phosphate; enzyme: Glycerol-3-phosphate dehydrogenase [NAD(+)], cytoplasmic (GPD1)
2. Decanoyl-CoA + Glycerol 3-phosphate => Coenzyme A + LPA(10:0/0:0); enzyme: Dihydroxyacetone phosphate acyltransferase (GNPAT)
3. Transport: LPA(10:0/0:0) [Mitochondrial Outer Membrane] => LPA(10:0/0:0) [Endoplasmic Reticulum Membrane]
4. LPA(10:0/0:0) + Decanoyl-CoA => Coenzyme A + PA(10:0/10:0); enzyme: 1-acyl-sn-glycerol-3-phosphate acyltransferase alpha (AGPAT1)
5. Water + PA(10:0/10:0) => DG(10:0/10:0/0:0) + Phosphate; enzyme: Lipin 1 (LPIN1)
6. DG(10:0/10:0/0:0) + Anteisoheneicosanoyl-CoA => Coenzyme A + TG(10:0/10:0/a-21:0); enzyme: Diacylglycerol O-acyltransferase 1 (DGAT1)

Linked pathways
Glycolysis via Dihydroxyacetone phosphate